One subsystem of Mus musculus (SchroederLabWSU/ecMMU1868-TPS), a genome-scale metabolic model of Mus musculus: 8 reactions and 22 genes.

- Reduced Glutathione + Leukotriene A4 => Leukotriene C4 in the cytoplasm. Leukotriene-C4 Synthase, encoded by Ltc4s.
- H+ + Leukotriene C4 => 5-L-Gamma-Glutamyl Amino Acid + Leukotriene D4 in the extracellular. Gamma-Glutamyltransferase, encoded by Ggt5 or Ggt1 or Ggt7 or Ggt6.
- H2O + Leukotriene D4 => Glycine + Leukotriene E4 in the extracellular. Membrane Dipeptidase, encoded by Dpep1 or Dpep3 or Dpep2.
- Leukotriene B4 + NADP+ => 12-Oxo-Leukotriene B4 + H+ + NADPH in the mitochondrion. Carbonyl Reductase (NADPH), encoded by Dhrs4 or Cbr1 or Cbr3.
- H+ + Leukotriene B4 + NADPH + Oxygen => H2O + W-Hydroxyl Leukotriene B4 + NADP+ in the cytoplasm. Leukotriene-B4 20-Monooxygenase, encoded by Cyp4f40 or Cyp4f39 or Cyp4f18 or Cyp4f15 or Cyp4f13.
- W-Hydroxyl Leukotriene B4 + NAD+ <=> 20-Oxo-Leukotriene B4 + H+ + NADH in the cytoplasm. Alcohol Dehydrogenase, encoded by Adhfe1 or Adh6b or Adh1 or Adh7 or Adh5 or Adh4.
- H+ + Leukotriene B4 + NADPH + Oxygen => H2O + W-Hydroxyl Leukotriene B4 + NADP+ in the mitochondrion. Leukotriene-B4 20-Monooxygenase, encoded by Cyp4f40 or Cyp4f39 or Cyp4f18 or Cyp4f15 or Cyp4f13.
- 10,11-Dihydro-12-Epi-Leukotriene B4 + NADP+ <=> 10,11-Dihydro-12-Oxo-Ltb4 + H+ + NADPH in the cytoplasm. Carbonyl Reductase (NADPH), encoded by Dhrs4 or Cbr1 or Cbr3.

Subsystem: Leukotriene metabolism